2014_05_05_model (marichards/methanococcus): Histidine metabolism
Organism: Methanococcus maripaludis S2
10 reactions and 12 genes.
The model file names no subsystems; reactions are grouped by the subsystem or pathway that their identifiers have in BiGG, VMH, KEGG or MetaCyc, so a group may be only a fragment of its pathway.

reaction | equation | compartment | EC | gene rule | PMID
rxn02320_c0: 5-Amino-2-oxopentanoate:2-oxoglutarate aminotransferase | 2-Oxoglutarate + L-histidinol-phosphate <-> L-Glutamate + imidazole_acetol-phosphate | cytosol | 2.6.1.9 | fig|267377.1.peg.1216 and fig|267377.1.peg.1527 | -
rxn00789_c0: 1-(5-Phospho-D-ribosyl)-ATP:pyrophosphate phosphoribosyl-transferase | ATP + PRPP -> PPi + Phosphoribosyl-ATP | cytosol | 2.4.2.17 | fig|267377.1.peg.947 | -
rxn02834_c0: Phosphoribosyl-ATP pyrophosphohydrolase | H2O + Phosphoribosyl-ATP -> PPi + Phosphoribosyl-AMP | cytosol | 3.6.1.31 | fig|267377.1.peg.280 and fig|267377.1.peg.51 | -
rxn02835_c0: 1-(5-phospho-D-ribosyl)-AMP 1,6-hydrolase | H2O + Phosphoribosyl-AMP <-> phosphoribosylformiminoaicar-phosphate | cytosol | 3.5.4.19 | fig|267377.1.peg.280 and fig|267377.1.peg.51 | -
rxn03175_c0: N-(5'-Phospho-D-ribosylformimino)-5-amino-1- | phosphoribosylformiminoaicar-phosphate <-> phosphoribulosylformimino-AICAR-phosphate | cytosol | 5.3.1.16 | fig|267377.1.peg.417 | -
rxn03135_c0: Imidazole-glycerol-3-phosphate synthase | L-Glutamine + phosphoribulosylformimino-AICAR-phosphate -> H + L-Glutamate + AICAR + D-erythro-imidazol-glycerol-phosphate | cytosol | 2.4.2.-, 4.1.3.-, 4.3.2.10 | (fig|267377.1.peg.256 or fig|267377.1.peg.1082) and (fig|267377.1.peg.1722 or fig|267377.1.peg.1083) | -
rxn02473_c0: D-erythro-1-(Imidazol-4-yl)glycerol 3-phosphate hydro-lyase | D-erythro-imidazol-glycerol-phosphate -> H2O + imidazole_acetol-phosphate | cytosol | 4.2.1.19 | fig|267377.1.peg.548 | -
rxn02160_c0: L-Histidinol-phosphate phosphohydrolase | H2O + L-histidinol-phosphate -> H + Phosphate + L-Histidinol | cytosol | 3.1.3.15 | fig|267377.1.peg.548 | -
rxn02159_c0: L-Histidinol:NAD+ oxidoreductase | NAD + L-Histidinol <-> H + NADH + L-Histidinal | cytosol | 1.1.1.23 | fig|267377.1.peg.968 | -
rxn00863_c0: L-Histidinal:NAD+ oxidoreductase | H2O + NAD + L-Histidinal -> 2 H + NADH + L-Histidine | cytosol | 1.1.1.23 | fig|267377.1.peg.968 | -

Genes: fig|267377.1.peg.280, fig|267377.1.peg.51, fig|267377.1.peg.417, fig|267377.1.peg.1216, fig|267377.1.peg.1527, fig|267377.1.peg.968, fig|267377.1.peg.548, fig|267377.1.peg.947, fig|267377.1.peg.256, fig|267377.1.peg.1082, fig|267377.1.peg.1722, fig|267377.1.peg.1083